A KEGG organism pathway
Organism: Stenotrophomonas maltophilia JV3 (Prokaryotes > Bacteria > other Gammaproteobacteria > Stenotrophomonas)
Genes are placed on KEGG's reference pathway by orthology. The organism may not use every step.

Genes:
  BurJV3_1151: DNA mismatch repair protein mutS [K03555]
  BurJV3_2770: DNA mismatch repair protein mutL [K03572]
  BurJV3_3991: DNA helicase II [K03657; EC 5.6.2.4]
  BurJV3_2613: Exodeoxyribonuclease I [K01141; EC 3.1.11.1]
  BurJV3_2775: Exodeoxyribonuclease 7 large subunit [K03601; EC 3.1.11.6]
  BurJV3_2926: Exodeoxyribonuclease 7 small subunit [K03602; EC 3.1.11.6]
  BurJV3_1874: single-stranded-DNA-specific exonuclease RecJ [K07462; EC 3.1.-.-]
  BurJV3_1024: single-strand binding protein [K03111]
  BurJV3_1241: DNA polymerase III, alpha subunit [K02337; EC 2.7.7.7]
  BurJV3_0002: DNA polymerase III, beta subunit [K02338; EC 2.7.7.7]
  BurJV3_0877: DNA polymerase III, subunits gamma and tau [K02343; EC 2.7.7.7]
  BurJV3_2943: DNA polymerase III, delta subunit [K02340; EC 2.7.7.7]
  BurJV3_0898: DNA polymerase III subunit delta' [K02341; EC 2.7.7.7]
  BurJV3_0850: DNA polymerase III, epsilon subunit [K02342; EC 2.7.7.7]
  BurJV3_0548: DNA polymerase III chi subunit HolC [K02339; EC 2.7.7.7]
  BurJV3_2595: DNA ligase [K01972; EC 6.5.1.2]

This pathway is Mismatch repair - Stenotrophomonas maltophilia JV3.
KEGG pathway buj03430
Class: Genetic Information Processing > Replication and repair
